Glycolysis / Gluconeogenesis in Lactobacillus delbrueckii subsp. bulgaricus
Subsystem of Lactobacillus delbrueckii subsp. bulgaricus strain Vib27 (Tjmoutinho/Lactobacillus), a genome-scale metabolic model of Lactobacillus delbrueckii subsp. bulgaricus. It holds 17 reactions and 22 genes.
The model file names no subsystems; reactions are grouped by the subsystem or pathway that their identifiers have in BiGG, VMH, KEGG or MetaCyc, so a group may be only a fragment of its pathway.

reaction | equation | compartment | EC | gene rule | PMID
rxn00247_c: ATP:oxaloacetate carboxy-lyase (transphosphorylating;phosphoenolpyruvate-forming) | ATP + Oxaloacetate → ADP + CO2 + Phosphoenolpyruvate | cytosol | 4.1.1.49 | 1585_._10_._peg_._823 or 1585_._10_._peg_._824 | -
rxn00519_c: ITP:oxaloacetate carboxy-lyase (adding ITP; phosphoenolpyruvate-forming) | Oxaloacetate + ITP ⇌ CO2 + Phosphoenolpyruvate + IDP | cytosol | 4.1.1.32 | 1585_._10_._peg_._1672 | -
rxn00148_c: ATP:pyruvate 2-O-phosphotransferase | ATP + Pyruvate ⇌ ADP + Phosphoenolpyruvate + H+ | cytosol | 2.7.1.40 | 1585_._10_._peg_._1649 | -
rxn00459_c: 2-phospho-D-glycerate hydro-lyase (phosphoenolpyruvate-forming) | 2-Phospho-D-glycerate ⇌ H2O + Phosphoenolpyruvate | cytosol | 4.2.1.11 | 1585_._10_._peg_._1024 | -
rxn03482_c: Salicin 6-phosphate glucohydrolase | H2O + Salicin-6P → beta-D-Glucose 6-phosphate + Saligenin | cytosol | 3.2.1.86 | (1585_._10_._peg_._253 or 1585_._10_._peg_._975) or (1585_._10_._peg_._253 or 1585_._10_._peg_._975) | -
rxn02380_c: beta-D-Glucose 6-phosphate ketol-isomerase | beta-D-Glucose 6-phosphate ⇌ D-fructose-6-phosphate | cytosol | 5.3.1.9 | 1585_._10_._peg_._718 | -
rxn01169_c: ATP:beta-D-glucose 6-phosphotransferase | ATP + beta-D-Glucose ⇌ ADP + H+ + beta-D-Glucose 6-phosphate | cytosol | 2.7.1.1, 2.7.1.2 | 1585_._10_._peg_._74 | -
rxn01977_c: alpha-D-Glucose 6-phosphate ketol-isomerase | D-glucose-6-phosphate ⇌ beta-D-Glucose 6-phosphate | cytosol | 5.1.3.15, 5.3.1.9 | 1585_._10_._peg_._718 | -
rxn00781_c: D-Glyceraldehyde-3-phosphate:NAD+ oxidoreductase(phosphorylating) | NAD + Phosphate + Glyceraldehyde3-phosphate ⇌ NADH + H+ + 1,3-Bisphospho-D-glycerate | cytosol | 1.2.1.12, 1.2.1.59 | 1585_._10_._peg_._610 | -
rxn01100_c: ATP:3-phospho-D-glycerate 1-phosphotransferase | ATP + 3-Phosphoglycerate ⇌ ADP + 1,3-Bisphospho-D-glycerate | cytosol | 2.7.2.3 | 1585_._10_._peg_._611 | -
rxn01216_c: 3-phospho-D-glycerate 1,2-phosphomutase | H+ + 1,3-Bisphospho-D-glycerate ⇌ DPG | cytosol | 5.4.2.1, 5.4.2.4 | 1585_._10_._peg_._2101 | -
rxn00305_c: GTP:oxaloacetate carboxy-lyase (adding GTP;phosphoenolpyruvate-forming) | Oxaloacetate + GTP → CO2 + GDP + Phosphoenolpyruvate | cytosol | 4.1.1.32 | 1585_._10_._peg_._1672 | -
rxn00499_c: (S)-Lactate:NAD+ oxidoreductase | NAD + L-Lactate ⇌ NADH + Pyruvate + H+ | cytosol | 1.1.1.27 | (1585_._10_._peg_._46 or 1585_._10_._peg_._75) or (1585_._10_._peg_._46 or 1585_._10_._peg_._75) | -
rxn00747_c: D-glyceraldehyde-3-phosphate aldose-ketose-isomerase | Glyceraldehyde3-phosphate ⇌ Glycerone-phosphate | cytosol | 5.3.1.1 | 1585_._10_._peg_._612 | -
rxn03481_c: Arbutin 6-phosphate glucohydrolase | H2O + Arbutin-6P → Quinol + beta-D-Glucose 6-phosphate | cytosol | 3.2.1.86 | (1585_._10_._peg_._253 or 1585_._10_._peg_._975) or (1585_._10_._peg_._253 or 1585_._10_._peg_._975) | -
rxn01106_c: 2-Phospho-D-glycerate 2,3-phosphomutase | 2-Phospho-D-glycerate ⇌ 3-Phosphoglycerate | cytosol | 5.4.2.1, 5.4.2.11, 5.4.2.12 | 1585_._10_._peg_._1510 or 1585_._10_._peg_._187 or 1585_._10_._peg_._2073 | -
rxn00543_c: Ethanol:NAD+ oxidoreductase | NAD + Ethanol ⇌ NADH + H+ + Acetaldehyde | cytosol | 1.1.1.1, 1.1.1.71 | (1585_._10_._peg_._1564 or 1585_._10_._peg_._1565 or 1585_._10_._peg_._1566 or 1585_._10_._peg_._1802) or (1585_._10_._peg_._1564 or 1585_._10_._peg_._1565 or 1585_._10_._peg_._1566 or 1585_._10_._peg_._1802) | -